One subsystem of AGORA2 Staphylococcus aureus subsp aureus ECT R 2, a genome-scale metabolic model of Staphylococcus aureus subsp aureus ECT R 2, version 2.01: 3 reactions and 4 genes.

- Water + O-Phospho-4-hydroxy-L-threonine → 4-Hydroxy-L-threonine + hydrogenphosphate in the cytosol. 4-Hydroxy-L-threonine synthase (EC 4.2.3.1), encoded by ECTR2_RS06275.
- 4-Phospho-D-erythronate + Nicotinamide adenine dinucleotide ⇌ proton + Nicotinamide adenine dinucleotide - reduced + 2-Oxo-3-hydroxy-4-phosphobutanoate in the cytosol. Erythronate 4-phosphate (4per) dehydrogenase (EC 1.1.1.290), encoded by 889933.4.1543_4.peg.
- Glyceraldehyde 3-phosphate + L-glutamine + D-ribulose 5-phosphate(2-) → L-glutamate + 3 Water + proton + hydrogenphosphate + Pyridoxal 5-phosphate in the cytosol. Pyridoxine biosynthesis glutamine amidotransferase (EC 2.4.2.-), encoded by ECTR2_RS02510 or ECTR2_RS02505.

Genes: ECTR2_RS06275, 889933.4.1543_4.peg, ECTR2_RS02510, ECTR2_RS02505

Subsystem: Vitamin B6 metabolism